A KEGG organism pathway
Organism: Tolypothrix sp. PCC 7601 (Prokaryotes > Bacteria > Cyanobacteriota > Tolypothrix)
Projected from a reference pathway through KEGG orthologs, so not all of it need apply to this organism.
Only part of this genome's gene assignments is listed here. (part 3 of 3)

Further reactions
2-Phospho-D-glycerate <=> Phosphoenolpyruvate. 2-Phospho-D-glycerate <=> Phosphoenolpyruvate + H2O (R00658, EC 4.2.1.11). Catalysed by enolase 1/2/3: eno (HG267_16735).
2-Phospho-D-glycerate <=> 3-Phospho-D-glycerate (R01518, EC 5.4.2.12). Catalysed by 2,3-bisphosphoglycerate-independent phosphoglycerate mutase: HG267_04010.
Ammonia <=> L-Glutamine. L-Glutamine + H2O <=> L-Glutamate + Ammonia (R00256, EC 3.5.1.2, 6.3.5.5). Catalysed by glutaminase: glsA (HG267_01790), glsA (HG267_35535); carbamoyl-phosphate synthase large subunit: carB; carbamoyl-phosphate synthase small subunit: carA; phosphoribosylformylglycinamidine synthase subunit PurQ / glutaminase: purQ (HG267_06250).
L-Proline <=> (S)-1-Pyrroline-5-carboxylate. L-Proline + NAD+ <=> (S)-1-Pyrroline-5-carboxylate + NADH + H+ (R01248, EC 1.5.1.2). Catalysed by pyrroline-5-carboxylate reductase: proC (HG267_30235).
L-Proline <=> (S)-1-Pyrroline-5-carboxylate. L-Proline + NADP+ <=> (S)-1-Pyrroline-5-carboxylate + NADPH + H+ (R01251, EC 1.5.1.2). Catalysed by pyrroline-5-carboxylate reductase: proC.
L-Proline <=> (S)-1-Pyrroline-5-carboxylate. L-Proline + Quinone <=> (S)-1-Pyrroline-5-carboxylate + Hydroquinone (R01253, EC 1.5.5.2). Catalysed by RHH-type transcriptional regulator, proline utilization regulon repressor / proline dehydrogenase / delta 1-pyrroline-5-carboxylate dehydrogenase: pruA (HG267_07080).
ATP + Glycerol <=> ADP + sn-Glycerol 3-phosphate (R00847, EC 2.7.1.30). Catalysed by glycerol kinase: glpK (HG267_33650).
Links 1-Acylglycerol and Glycerol. 1-Acylglycerol + H2O <=> Glycerol + Fatty acid (R01351, EC 3.1.1.23). Catalysed by acylglycerol lipase: HG267_16495.
Links D-Glyceraldehyde and D-Glycerate. D-Glyceraldehyde + NAD+ + H2O <=> D-Glycerate + NADH + H+ (R01752, EC 1.2.1.3). Catalysed by aldehyde dehydrogenase (NAD+): HG267_27455.
Links Triacylglycerol and 1,2-Diacyl-sn-glycerol. Triacylglycerol + H2O <=> 1,2-Diacyl-sn-glycerol + Fatty acid (R02250, EC 3.1.1.3). Catalysed by triacylglycerol lipase: HG267_15760.
Phosphatidate <=> CDP-diacylglycerol. CTP + Phosphatidate <=> Diphosphate + CDP-diacylglycerol (R01799, EC 2.7.7.41). Catalysed by phosphatidate cytidylyltransferase: HG267_23525.
Phosphatidate <=> 1-Acyl-sn-glycerol 3-phosphate. Phosphatidate + CoA <=> 1-Acyl-sn-glycerol 3-phosphate + Acyl-CoA (R02241, EC 2.3.1.51). Catalysed by 1-acyl-sn-glycerol-3-phosphate acyltransferase: HG267_12000.
1,2-Diacyl-sn-glycerol <=> Phosphatidate. ATP + 1,2-Diacyl-sn-glycerol <=> ADP + Phosphatidate (R02240, EC 2.7.1.107). Catalysed by diacylglycerol kinase (ATP): HG267_29550.
Links Triacylglycerol and 1,2-Diacyl-sn-glycerol. Triacylglycerol + CoA <=> 1,2-Diacyl-sn-glycerol + Acyl-CoA (R02251, EC 2.3.1.20). Catalysed by diacylglycerol/phytol O-acyltransferase: HG267_19230, HG267_27960.
Phosphatidylcholine <=> (9Z,12Z,15Z)-Octadecatrienoic acid. Phosphatidylcholine + H2O <=> 2-Acyl-sn-glycero-3-phosphocholine + (9Z,12Z,15Z)-Octadecatrienoic acid (R07860, EC 3.1.1.32). Catalysed by cGAMP-activated phospholipase: HG267_13355.
ADP <=> ATP. ATP + NDP <=> ADP + Nucleoside triphosphate (R00331, EC 2.7.4.6). Catalysed by nucleoside-diphosphate kinase: ndk (HG267_10100).
L-Ornithine <=> L-Glutamate 5-semialdehyde. L-Ornithine + 2-Oxoglutarate <=> L-Glutamate 5-semialdehyde + L-Glutamate (R00667, EC 2.6.1.13). Catalysed by ornithine--oxo-acid transaminase: rocD (HG267_13290).
L-Glutamate 5-semialdehyde <=> L-Glutamyl 5-phosphate. L-Glutamate 5-semialdehyde + Orthophosphate + NADP+ <=> L-Glutamyl 5-phosphate + NADPH + H+ (R03313, EC 1.2.1.41). Catalysed by glutamate-5-semialdehyde dehydrogenase: HG267_16145, HG267_29695.
N-Acetyl-L-glutamate 5-semialdehyde <=> N-Acetyl-L-glutamate 5-phosphate. N-Acetyl-L-glutamate 5-semialdehyde + Orthophosphate + NADP+ <=> N-Acetyl-L-glutamate 5-phosphate + NADPH + H+ (R03443, EC 1.2.1.38). Catalysed by N-acetyl-gamma-glutamyl-phosphate reductase: HG267_16740.
N-Methylputrescine <=> 1-Methylpyrrolinium. N-Methylputrescine + Oxygen + H+ <=> 1-Methylpyrrolinium + Hydrogen peroxide + Ammonia (R04027, EC 1.4.3.21). Catalysed by primary-amine oxidase: HG267_15020.
S-Adenosylmethioninamine + Putrescine <=> Spermidine. S-Adenosylmethioninamine + Putrescine <=> 5'-Methylthioadenosine + Spermidine (R01920, EC 2.5.1.16). Catalysed by spermidine synthase: HG267_15955.
L-Ornithine <=> L-Proline. L-Ornithine <=> L-Proline + Ammonia (R00671, EC 4.3.1.12). Catalysed by arginine dihydrolase / ornithine cyclodeaminase: HG267_11835.
sn-Glycerol 3-phosphate <=> Glycerone phosphate. sn-Glycerol 3-phosphate + NAD+ <=> Glycerone phosphate + NADH + H+ (R00842, EC 1.1.1.94). Catalysed by glycerol-3-phosphate dehydrogenase (NAD(P)+): HG267_32115.
sn-Glycerol 3-phosphate <=> Glycerone phosphate. sn-Glycerol 3-phosphate + NADP+ <=> Glycerone phosphate + NADPH + H+ (R00844, EC 1.1.1.94). Catalysed by glycerol-3-phosphate dehydrogenase (NAD(P)+): HG267_32115.
sn-Glycerol 3-phosphate <=> 1-Acyl-sn-glycerol 3-phosphate. Acyl phosphate + sn-Glycerol 3-phosphate <=> 1-Acyl-sn-glycerol 3-phosphate + Orthophosphate (R12241, EC 2.3.1.275). Catalysed by acyl phosphate:glycerol-3-phosphate acyltransferase: plsY (HG267_10850).
D-Ribulose 5-phosphate <=> D-Xylulose 5-phosphate (R01529, EC 5.1.3.1). Catalysed by ribulose-phosphate 3-epimerase: HG267_27810.
D-Fructose 6-phosphate <=> D-Fructose 1,6-bisphosphate. ATP + D-Fructose 6-phosphate <=> ADP + D-Fructose 1,6-bisphosphate (R00756, EC 2.7.1.11). Catalysed by ATP-dependent phosphofructokinase / diphosphate-dependent phosphofructokinase: HG267_05490, HG267_06360.
D-Fructose 1,6-bisphosphate <=> Glycerone phosphate + D-Glyceraldehyde 3-phosphate (R01068, EC 4.1.2.13). Catalysed by fructose-bisphosphate aldolase, class II: fba (HG267_32780); fructose-bisphosphate aldolase, class I: HG267_04565.
D-Glyceraldehyde 3-phosphate <=> Glycerone phosphate (R01015, EC 5.3.1.1). Catalysed by triosephosphate isomerase (TIM): HG267_14710.
D-Glyceraldehyde 3-phosphate <=> 3-Phospho-D-glyceroyl phosphate. D-Glyceraldehyde 3-phosphate + Orthophosphate + NAD+ <=> 3-Phospho-D-glyceroyl phosphate + NADH + H+ (R01061, EC 1.2.1.12, 1.2.1.59). Catalysed by glyceraldehyde 3-phosphate dehydrogenase (phosphorylating): gap (HG267_19460); glyceraldehyde-3-phosphate dehydrogenase (NAD(P)+) (phosphorylating): HG267_28680.
D-Glyceraldehyde 3-phosphate <=> 3-Phospho-D-glyceroyl phosphate. D-Glyceraldehyde 3-phosphate + Orthophosphate + NADP+ <=> 3-Phospho-D-glyceroyl phosphate + NADPH + H+ (R01063, EC 1.2.1.59). Catalysed by glyceraldehyde-3-phosphate dehydrogenase (NAD(P)+) (phosphorylating): HG267_28680.
D-Glyceraldehyde 3-phosphate + D-Fructose 6-phosphate <=> D-Erythrose 4-phosphate + D-Xylulose 5-phosphate. D-Fructose 6-phosphate + D-Glyceraldehyde 3-phosphate <=> D-Erythrose 4-phosphate + D-Xylulose 5-phosphate (R01067, EC 2.2.1.1). Catalysed by transketolase: tkt (HG267_01925).
D-Glyceraldehyde 3-phosphate + Sedoheptulose 7-phosphate <=> D-Xylulose 5-phosphate + D-Ribose 5-phosphate. Sedoheptulose 7-phosphate + D-Glyceraldehyde 3-phosphate <=> D-Ribose 5-phosphate + D-Xylulose 5-phosphate (R01641, EC 2.2.1.1). Catalysed by transketolase: tkt.
D-Ribose 5-phosphate <=> 5-Phospho-alpha-D-ribose 1-diphosphate. ATP + D-Ribose 5-phosphate <=> AMP + 5-Phospho-alpha-D-ribose 1-diphosphate (R01049, EC 2.7.6.1). Catalysed by ribose-phosphate pyrophosphokinase: HG267_14505.
D-Ribose 5-phosphate <=> D-Ribulose 5-phosphate (R01056, EC 5.3.1.6). Catalysed by ribose 5-phosphate isomerase A: rpiA (HG267_21330).
D-Glyceraldehyde 3-phosphate + Sedoheptulose 7-phosphate <=> D-Erythrose 4-phosphate + D-Fructose 6-phosphate. Sedoheptulose 7-phosphate + D-Glyceraldehyde 3-phosphate <=> D-Erythrose 4-phosphate + D-Fructose 6-phosphate (R08575, EC 2.2.1.2). Catalysed by transaldolase: HG267_06495, HG267_19470, tal (HG267_20455).
D-Fructose 6-phosphate <=> D-Fructose 1,6-bisphosphate. D-Fructose 1,6-bisphosphate + H2O <=> D-Fructose 6-phosphate + Orthophosphate (R00762, EC 3.1.3.11). Catalysed by fructose-1,6-bisphosphatase I: fbp (HG267_20450); fructose-1,6-bisphosphatase II / sedoheptulose-1,7-bisphosphatase: glpX (HG267_20405).
D-Fructose 6-phosphate <=> D-Fructose 1,6-bisphosphate. Diphosphate + D-Fructose 6-phosphate <=> Orthophosphate + D-Fructose 1,6-bisphosphate (R00764, EC 2.7.1.90). Catalysed by ATP-dependent phosphofructokinase / diphosphate-dependent phosphofructokinase: HG267_05490, HG267_06360.
2-Oxoadipate <=> Glutaryl-CoA. 2-Oxoadipate + CoA + NAD+ <=> Glutaryl-CoA + CO2 + NADH + H+ (R01933, EC 1.2.1.-). Catalysed by dihydrolipoyl dehydrogenase: lpdA.
Indole <=> L-Tryptophan. L-Serine + Indole <=> L-Tryptophan + H2O (R00674, EC 4.2.1.20). Catalysed by tryptophan synthase alpha chain: trpA; tryptophan synthase beta chain: trpB.
S-Adenosyl-L-methionine <=> S-Adenosylmethioninamine. S-Adenosyl-L-methionine + H+ <=> S-Adenosylmethioninamine + CO2 (R00178, EC 4.1.1.50). Catalysed by S-adenosylmethionine decarboxylase: HG267_15940.
L-Arginine <=> Agmatine. L-Arginine <=> Agmatine + CO2 (R00566, EC 4.1.1.19). Catalysed by arginine decarboxylase: speA (HG267_10105).
Agmatine <=> Putrescine. Agmatine + H2O <=> Putrescine + Urea (R01157, EC 3.5.3.11). Catalysed by agmatinase: HG267_10695.
Isocitrate <=> Oxalosuccinate. Isocitrate + NADP+ <=> Oxalosuccinate + NADPH + H+ (R01899, EC 1.1.1.42). Catalysed by isocitrate dehydrogenase: HG267_17350.
Oxalosuccinate <=> 2-Oxoglutarate. Oxalosuccinate <=> 2-Oxoglutarate + CO2 (R00268, EC 1.1.1.42). Catalysed by isocitrate dehydrogenase: HG267_17350.
D-Glucose 1-phosphate <=> alpha-D-Glucose 6-phosphate (R00959, EC 5.4.2.2). Catalysed by phosphoglucomutase: HG267_31360.
alpha-D-Glucose 6-phosphate <=> beta-D-Glucose 6-phosphate (R02739, EC 5.3.1.9). Catalysed by glucose-6-phosphate isomerase: HG267_20355.
beta-D-Glucose 6-phosphate <=> D-Glucono-1,5-lactone 6-phosphate. beta-D-Glucose 6-phosphate + NADP+ <=> D-Glucono-1,5-lactone 6-phosphate + NADPH + H+ (R02736, EC 1.1.1.363, 1.1.1.49). Catalysed by glucose-6-phosphate 1-dehydrogenase: HG267_20460, zwf (HG267_35775).
D-Glucono-1,5-lactone 6-phosphate <=> 6-Phospho-D-gluconate. D-Glucono-1,5-lactone 6-phosphate + H2O <=> 6-Phospho-D-gluconate (R02035, EC 3.1.1.31). Catalysed by 6-phosphogluconolactonase: pgl (HG267_09705).
6-Phospho-D-gluconate <=> D-Ribulose 5-phosphate. 6-Phospho-D-gluconate + NADP+ <=> D-Ribulose 5-phosphate + CO2 + NADPH + H+ (R01528, EC 1.1.1.44). Catalysed by 6-phosphogluconate dehydrogenase: gndA (HG267_24025).
6-Phospho-D-gluconate <=> D-Ribulose 5-phosphate. 6-Phospho-D-gluconate + NAD+ <=> D-Ribulose 5-phosphate + CO2 + NADH + H+ (R10221, EC 1.1.1.343). Catalysed by 6-phosphogluconate dehydrogenase: gndA.
beta-D-Glucose 6-phosphate <=> D-Glucono-1,5-lactone 6-phosphate. beta-D-Glucose 6-phosphate + NAD+ <=> D-Glucono-1,5-lactone 6-phosphate + NADH + H+ (R10907, EC 1.1.1.363). Catalysed by glucose-6-phosphate 1-dehydrogenase: HG267_20460, zwf.
alpha-D-Glucose 6-phosphate <=> beta-D-Fructose 6-phosphate (R02740, EC 5.3.1.9). Catalysed by glucose-6-phosphate isomerase: HG267_20355.
alpha-D-Glucose 6-phosphate <=> D-Fructose 6-phosphate (R13199, EC 5.3.1.9). Catalysed by glucose-6-phosphate isomerase: HG267_20355.
D-Glucose 1-phosphate <=> D-Glucose 6-phosphate (R08639, EC 5.4.2.2). Catalysed by phosphoglucomutase: HG267_31360.
D-Glucose 6-phosphate <=> D-Glucose. ATP + D-Glucose <=> ADP + D-Glucose 6-phosphate (R00299, EC 2.7.1.2). Catalysed by glucokinase: HG267_18775; glucokinase: HG267_11790, HG267_27320.
D-Gluconic acid <=> 6-Phospho-D-gluconate. ATP + D-Gluconic acid <=> ADP + 6-Phospho-D-gluconate (R01737, EC 2.7.1.12). Catalysed by gluconokinase: HG267_04470.
D-Glucose 6-phosphate <=> D-Fructose 6-phosphate (R00771, EC 5.3.1.9). Catalysed by glucose-6-phosphate isomerase: HG267_20355.
1D-myo-Inositol 3-phosphate <=> myo-Inositol. 1D-myo-Inositol 3-phosphate + H2O <=> myo-Inositol + Orthophosphate (R01187, EC 3.1.3.25). Catalysed by myo-inositol-1(or 4)-monophosphatase: HG267_21555, HG267_26780.
Starch <=> D-Glucose 1-phosphate. Starch + Orthophosphate <=> Amylose + D-Glucose 1-phosphate (R02111, EC 2.4.1.1). Catalysed by glycogen phosphorylase: glgP (HG267_08785), glgP (HG267_15100); 4-alpha-glucanotransferase: malQ (HG267_23545).
Starch <=> Maltose + Dextrin. Starch <=> Dextrin + Maltose (R02112, EC 3.2.1.1, 3.2.1.133). Catalysed by alpha-amylase: HG267_02985; cyclomaltodextrinase / maltogenic alpha-amylase / neopullulanase: HG267_01385.
Maltodextrin <=> Maltose. Maltodextrin + H2O <=> Maltose (R11262, EC 3.2.1.1, 3.2.1.133). Catalysed by alpha-amylase: HG267_02985; cyclomaltodextrinase / maltogenic alpha-amylase / neopullulanase: HG267_01385.
alpha,alpha-Trehalose <=> D-Glucose. alpha,alpha-Trehalose + H2O <=> 2 D-Glucose (R00010, EC 3.2.1.28). Catalysed by alpha,alpha-trehalase: HG267_01135.
L-Homoserine <=> O-Succinyl-L-homoserine. Succinyl-CoA + L-Homoserine <=> CoA + O-Succinyl-L-homoserine (R01777, EC 2.3.1.46). Catalysed by homoserine O-acetyltransferase/O-succinyltransferase: metX (HG267_26535).
Succinate <=> Succinyl-CoA. ATP + Succinate + CoA <=> ADP + Orthophosphate + Succinyl-CoA (R00405, EC 6.2.1.5). Catalysed by succinyl-CoA synthetase alpha subunit: HG267_30715; succinyl-CoA synthetase beta subunit: HG267_30720.
Succinate <=> Fumarate. Quinone + Succinate <=> Hydroquinone + Fumarate (R02164, EC 1.3.5.1). Catalysed by succinate dehydrogenase flavoprotein subunit: HG267_14785; succinate dehydrogenase iron-sulfur subunit: HG267_03260.
L-Threonine <=> Glycine. L-Threonine <=> Glycine + Acetaldehyde (R00751, EC 4.1.2.48). Catalysed by threonine aldolase: HG267_22385.
L-Threonine <=> 2-Oxobutanoate. L-Threonine <=> 2-Oxobutanoate + Ammonia (R00996, EC 4.3.1.19). Catalysed by threonine dehydratase: ilvA.
gamma-Carotene <=> Chlorobactene. gamma-Carotene + 2 Acceptor <=> Chlorobactene + 2 Reduced acceptor (R07541, EC 1.3.99.39). Catalysed by carotenoid phi-ring synthase / carotenoid chi-ring synthase: HG267_06990.
(3R,2'S)-Myxol 2'-alpha-L-fucoside <=> (3S,2'S)-4-Ketomyxol 2'-alpha-L-fucoside. (3R,2'S)-Myxol 2'-alpha-L-fucoside + 2 Reduced acceptor + 2 Oxygen <=> (3S,2'S)-4-Ketomyxol 2'-alpha-L-fucoside + 2 Acceptor + 3 H2O (R07557, EC 1.14.99.64). Catalysed by beta-carotene/zeaxanthin 4-ketolase: HG267_17630.
Geranyl diphosphate <=> all-trans-Nonaprenyl diphosphate. Geranyl diphosphate + 7 Isopentenyl diphosphate <=> all-trans-Nonaprenyl diphosphate + 7 Diphosphate (R09250, EC 2.5.1.84). Catalysed by all-trans-nonaprenyl-diphosphate synthase: sds.
Links 3'-Hydroxyechinenone and Phoenicoxanthin. 3'-Hydroxyechinenone + 2 Reduced acceptor + 2 Oxygen <=> Phoenicoxanthin + 2 Acceptor + 3 H2O (R07566, EC 1.14.99.64). Catalysed by beta-carotene/zeaxanthin 4-ketolase: HG267_17630.
Adonixanthin <=> Astaxanthin. Adonixanthin + 2 Reduced acceptor + 2 Oxygen <=> Astaxanthin + 2 Acceptor + 3 H2O (R07573, EC 1.14.99.64). Catalysed by beta-carotene/zeaxanthin 4-ketolase: HG267_17630.
3-Hydroxyechinenone <=> Phoenicoxanthin. 3-Hydroxyechinenone + 2 Reduced acceptor + 2 Oxygen <=> Phoenicoxanthin + 2 Acceptor + 3 H2O (R07567, EC 1.14.99.63). Catalysed by beta-carotene/zeaxanthin 4-ketolase: HG267_17630.
Zeaxanthin <=> Adonixanthin. Zeaxanthin + 2 Reduced acceptor + 2 Oxygen <=> Adonixanthin + 2 Acceptor + 3 H2O (R07571, EC 1.14.99.64). Catalysed by beta-carotene/zeaxanthin 4-ketolase: HG267_17630.
Links beta-Cryptoxanthin and 3'-Hydroxyechinenone. beta-Cryptoxanthin + 2 Reduced acceptor + 2 Oxygen <=> 3'-Hydroxyechinenone + 2 Acceptor + 3 H2O (R07564, EC 1.14.99.63). Catalysed by beta-carotene/zeaxanthin 4-ketolase: HG267_17630.
beta-Cryptoxanthin <=> 3-Hydroxyechinenone. beta-Cryptoxanthin + 2 Reduced acceptor + 2 Oxygen <=> 3-Hydroxyechinenone + 2 Acceptor + 3 H2O (R07565, EC 1.14.99.64). Catalysed by beta-carotene/zeaxanthin 4-ketolase: HG267_17630.
Penicillin <=> 6-Aminopenicillanate. Penicillin + H2O <=> Carboxylate + 6-Aminopenicillanate (R02170, EC 3.5.1.11). Catalysed by penicillin G amidase: HG267_19880.
Penicillin <=> Penicilloic acid. Penicillin + H2O <=> Penicilloic acid (R06363, EC 3.5.2.6). Catalysed by beta-lactamase class A: HG267_19860, HG267_30415.
Fe-coproporphyrin III <=> Coproporphyrin III. Fe-coproporphyrin III + 2 H+ <=> Coproporphyrin III + Fe2+ (R11329, EC 4.99.1.9). Catalysed by protoporphyrin/coproporphyrin ferrochelatase: HG267_10775, HG267_15225.
Aminofructose 6-phosphate <=> Iminoerythrose 4-phosphate. Aminofructose 6-phosphate + D-Ribose 5-phosphate <=> Iminoerythrose 4-phosphate + Sedoheptulose 7-phosphate (R06590, EC 2.2.1.1). Catalysed by transketolase: tkt.
Cadaverine <=> 5-Aminopentanal. Cadaverine + H2O + Oxygen <=> 5-Aminopentanal + Ammonia + Hydrogen peroxide (R06740, EC 1.4.3.21). Catalysed by primary-amine oxidase: HG267_15020.
AMP <=> ADP. ATP + AMP <=> 2 ADP (R00127, EC 2.7.4.3). Catalysed by adenylate kinase: HG267_04095, HG267_09720.
IMP <=> 1-(5'-Phosphoribosyl)-5-formamido-4-imidazolecarboxamide. IMP + H2O <=> 1-(5'-Phosphoribosyl)-5-formamido-4-imidazolecarboxamide (R01127, EC 3.5.4.10). Catalysed by phosphoribosylaminoimidazolecarboxamide formyltransferase / IMP cyclohydrolase: purH (HG267_35175).
IMP <=> Xanthosine 5'-phosphate. IMP + NAD+ + H2O <=> Xanthosine 5'-phosphate + NADH + H+ (R01130, EC 1.1.1.205). Catalysed by IMP dehydrogenase: HG267_12085.
Xanthosine 5'-phosphate <=> Xanthosine. Xanthosine 5'-phosphate + H2O <=> Xanthosine + Orthophosphate (R02719, EC 3.1.3.5). Catalysed by 5'/3'-nucleotidase: surE (HG267_20905), surE (HG267_29865).
L-Asparagine <=> L-Aspartate. L-Asparagine + H2O <=> L-Aspartate + Ammonia (R00485, EC 3.5.1.1). Catalysed by L-asparaginase: HG267_03950; L-asparaginase / beta-aspartyl-peptidase: HG267_29745.
Sulfate <=> Adenylyl sulfate. ATP + Sulfate <=> Diphosphate + Adenylyl sulfate (R00529, EC 2.7.7.4). Catalysed by sulfate adenylyltransferase: sat (HG267_04985).
L-Asparagine <=> L-Aspartate. ATP + L-Aspartate + L-Glutamine + H2O <=> AMP + Diphosphate + L-Asparagine + L-Glutamate (R00578, EC 6.3.5.4). Catalysed by asparagine synthase (glutamine-hydrolysing): asnB (HG267_21745).
Ethanol <=> Acetaldehyde. Ethanol + NAD+ <=> Acetaldehyde + NADH + H+ (R00754, EC 1.1.1.1). Catalysed by S-(hydroxymethyl)glutathione dehydrogenase / alcohol dehydrogenase: HG267_19430; alcohol dehydrogenase, propanol-preferring: HG267_35155.
5-Phosphoribosylamine <=> 5-Phospho-alpha-D-ribose 1-diphosphate. 5-Phosphoribosylamine + Diphosphate + L-Glutamate <=> L-Glutamine + 5-Phospho-alpha-D-ribose 1-diphosphate + H2O (R01072, EC 2.4.2.14). Catalysed by amidophosphoribosyltransferase: HG267_24325.
beta-D-Glucose <=> beta-D-Glucose 6-phosphate. ATP + beta-D-Glucose <=> ADP + beta-D-Glucose 6-phosphate (R01600, EC 2.7.1.2). Catalysed by glucokinase: HG267_18775; glucokinase: HG267_11790, HG267_27320.
beta-D-Glucose <=> beta-D-Glucose 6-phosphate. Polyphosphate + beta-D-Glucose <=> Polyphosphate + beta-D-Glucose 6-phosphate (R02187, EC 2.7.1.63). Catalysed by polyphosphate glucokinase: HG267_02245.
alpha-D-Glucose <=> alpha-D-Glucose 6-phosphate. ATP + alpha-D-Glucose <=> ADP + alpha-D-Glucose 6-phosphate (R01786, EC 2.7.1.2). Catalysed by glucokinase: HG267_18775; glucokinase: HG267_11790, HG267_27320.
alpha-D-Glucose <=> alpha-D-Glucose 6-phosphate. Polyphosphate + alpha-D-Glucose <=> Polyphosphate + alpha-D-Glucose 6-phosphate (R02189, EC 2.7.1.63). Catalysed by polyphosphate glucokinase: HG267_02245.
N-Acetylornithine <=> N-Acetyl-L-glutamate 5-semialdehyde. N-Acetylornithine + 2-Oxoglutarate <=> N-Acetyl-L-glutamate 5-semialdehyde + L-Glutamate (R02283, EC 2.6.1.11). Catalysed by acetylornithine/N-succinyldiaminopimelate aminotransferase: HG267_16580.
Bilirubin <=> Biliverdin. Bilirubin + NAD+ <=> Biliverdin + NADH + H+ (R02391, EC 1.3.1.24). Catalysed by biliverdin reductase: HG267_30980.
Bilirubin <=> Biliverdin. Bilirubin + NADP+ <=> Biliverdin + NADPH + H+ (R02393, EC 1.3.1.24). Catalysed by biliverdin reductase: HG267_30980.
5-Phosphoribosylamine <=> 5'-Phosphoribosylglycinamide. ATP + 5-Phosphoribosylamine + Glycine <=> ADP + Orthophosphate + 5'-Phosphoribosylglycinamide (R04144, EC 6.3.4.13). Catalysed by phosphoribosylamine---glycine ligase: purD (HG267_33550).
5'-Phosphoribosylglycinamide <=> 5'-Phosphoribosyl-N-formylglycinamide. 10-Formyltetrahydrofolate + 5'-Phosphoribosylglycinamide <=> Tetrahydrofolate + 5'-Phosphoribosyl-N-formylglycinamide (R04325, EC 2.1.2.2). Catalysed by phosphoribosylglycinamide formyltransferase 1: HG267_05795.
5'-Phosphoribosyl-N-formylglycinamide <=> 2-(Formamido)-N1-(5'-phosphoribosyl)acetamidine. ATP + 5'-Phosphoribosyl-N-formylglycinamide + L-Glutamine + H2O <=> ADP + Orthophosphate + 2-(Formamido)-N1-(5'-phosphoribosyl)acetamidine + L-Glutamate (R04463, EC 6.3.5.3). Catalysed by phosphoribosylformylglycinamidine synthase subunit PurS: purS (HG267_06255); phosphoribosylformylglycinamidine synthase subunit PurQ / glutaminase: purQ; phosphoribosylformylglycinamidine synthase subunit PurL: purL (HG267_24335).
2-(Formamido)-N1-(5'-phosphoribosyl)acetamidine <=> Aminoimidazole ribotide. ATP + 2-(Formamido)-N1-(5'-phosphoribosyl)acetamidine <=> ADP + Orthophosphate + Aminoimidazole ribotide (R04208, EC 6.3.3.1). Catalysed by phosphoribosylformylglycinamidine cyclo-ligase: HG267_05830.
Aminoimidazole ribotide <=> 5-Carboxyamino-1-(5-phospho-D-ribosyl)imidazole. ATP + Aminoimidazole ribotide + HCO3- <=> ADP + Orthophosphate + 5-Carboxyamino-1-(5-phospho-D-ribosyl)imidazole (R07404, EC 6.3.4.18). Catalysed by 5-(carboxyamino)imidazole ribonucleotide synthase: HG267_14100.
5-Carboxyamino-1-(5-phospho-D-ribosyl)imidazole <=> 1-(5-Phospho-D-ribosyl)-5-amino-4-imidazolecarboxylate (R07405, EC 5.4.99.18). Catalysed by 5-(carboxyamino)imidazole ribonucleotide mutase: purE (HG267_10345).
1-(5-Phospho-D-ribosyl)-5-amino-4-imidazolecarboxylate <=> 1-(5'-Phosphoribosyl)-5-amino-4-(N-succinocarboxamide)-imidazole. ATP + 1-(5-Phospho-D-ribosyl)-5-amino-4-imidazolecarboxylate + L-Aspartate <=> ADP + Orthophosphate + 1-(5'-Phosphoribosyl)-5-amino-4-(N-succinocarboxamide)-imidazole (R04591, EC 6.3.2.6). Catalysed by phosphoribosylaminoimidazole-succinocarboxamide synthase: HG267_29125.
1-(5'-Phosphoribosyl)-5-amino-4-(N-succinocarboxamide)-imidazole <=> 1-(5'-Phosphoribosyl)-5-amino-4-imidazolecarboxamide. 1-(5'-Phosphoribosyl)-5-amino-4-(N-succinocarboxamide)-imidazole <=> Fumarate + 1-(5'-Phosphoribosyl)-5-amino-4-imidazolecarboxamide (R04559, EC 4.3.2.2). Catalysed by adenylosuccinate lyase: HG267_10760.
1-(5'-Phosphoribosyl)-5-amino-4-imidazolecarboxamide <=> 1-(5'-Phosphoribosyl)-5-formamido-4-imidazolecarboxamide. 10-Formyltetrahydrofolate + 1-(5'-Phosphoribosyl)-5-amino-4-imidazolecarboxamide <=> Tetrahydrofolate + 1-(5'-Phosphoribosyl)-5-formamido-4-imidazolecarboxamide (R04560, EC 2.1.2.3). Catalysed by phosphoribosylaminoimidazolecarboxamide formyltransferase / IMP cyclohydrolase: purH.
5'-Phosphoribosylglycinamide <=> 5'-Phosphoribosyl-N-formylglycinamide. Formate + ATP + 5'-Phosphoribosylglycinamide <=> ADP + Orthophosphate + 5'-Phosphoribosyl-N-formylglycinamide (R06974, EC 6.3.1.21). Catalysed by phosphoribosylglycinamide formyltransferase 2: purT (HG267_30425).
Chlorophyllide <=> Protochlorophyllide. Chlorophyllide + NADP+ <=> Protochlorophyllide + NADPH + H+ (R03845, EC 1.3.1.33). Catalysed by protochlorophyllide reductase: HG267_10750.
Chlorophyllide <=> Protochlorophyllide. Chlorophyllide + Oxidized ferredoxin + 2 ADP + 2 Orthophosphate <=> Protochlorophyllide + Reduced ferredoxin + 2 ATP + 2 H2O (R06282, EC 1.3.7.7). Catalysed by light-independent protochlorophyllide reductase subunit L: HG267_06235; light-independent protochlorophyllide reductase subunit N: HG267_06225; light-independent protochlorophyllide reductase subunit B: HG267_15010.
Chlorophyllide <=> Chlorophyll a. Chlorophyllide + Phytyl diphosphate <=> Chlorophyll a + Diphosphate (R06284, EC 2.5.1.62). Catalysed by chlorophyll/bacteriochlorophyll a synthase: chlG (HG267_12570).
Chlorophyllide b <=> Chlorophyll b. Chlorophyllide b + Phytyl diphosphate <=> Chlorophyll b + Diphosphate (R09067, EC 2.5.1.62). Catalysed by chlorophyll/bacteriochlorophyll a synthase: chlG.
Bacteriochlorophyllide a <=> Geranylgeranyl bacteriochlorophyllide a. Geranylgeranyl diphosphate + Bacteriochlorophyllide a <=> Geranylgeranyl bacteriochlorophyllide a + Diphosphate (R11514, EC 2.5.1.133). Catalysed by chlorophyll/bacteriochlorophyll a synthase: chlG.
Divinyl chlorophyllide a <=> Divinylprotochlorophyllide. Divinyl chlorophyllide a + NADP+ <=> Divinylprotochlorophyllide + NADPH + H+ (R06286, EC 1.3.1.33). Catalysed by protochlorophyllide reductase: HG267_10750.
Diplopterol <=> Squalene. Squalene + H2O <=> Diplopterol (R07323, EC 4.2.1.129). Catalysed by squalene-hopene/tetraprenyl-beta-curcumene cyclase: shc (HG267_29570).
Bacteriochlorophyll a <=> Geranylgeranyl bacteriochlorophyllide a. Bacteriochlorophyll a + 3 NADP+ <=> Geranylgeranyl bacteriochlorophyllide a + 3 NADPH + 3 H+ (R11226, EC 1.3.1.111). Catalysed by geranylgeranyl diphosphate/geranylgeranyl-bacteriochlorophyllide a reductase: chlP.
D-Fructose <=> D-Fructose 6-phosphate. ATP + D-Fructose <=> ADP + D-Fructose 6-phosphate (R00760, EC 2.7.1.4). Catalysed by fructokinase: HG267_05435.
UDP-glucose <=> Sucrose 6'-phosphate. UDP-glucose + D-Fructose 6-phosphate <=> UDP + Sucrose 6'-phosphate (R00766, EC 2.4.1.14). Catalysed by sucrose-phosphate synthase: HG267_07855.
Sucrose 6'-phosphate <=> Sucrose. Sucrose 6'-phosphate + H2O <=> Sucrose + Orthophosphate (R00805, EC 3.1.3.24). Catalysed by sucrose-6-phosphatase: HG267_18285, HG267_34905.
Sucrose <=> UDP-glucose. UDP-glucose + D-Fructose <=> UDP + Sucrose (R00806, EC 2.4.1.13). Catalysed by sucrose synthase: HG267_01440, HG267_18280, HG267_19245.
Links UDP-glucose and UDP-6-sulfoquinovose. UDP-glucose + Sulfite <=> UDP-6-sulfoquinovose + H2O (R05775, EC 3.13.1.1). Catalysed by UDP-sulfoquinovose synthase: HG267_29100.
Prephytoene diphosphate <=> all-trans-Phytoene + Diphosphate (R07270, EC 2.5.1.32). Catalysed by 15-cis-phytoene synthase: HG267_05925.
Enzyme N6-(dihydrolipoyl)lysine + NAD+ <=> Enzyme N6-(lipoyl)lysine + NADH + H+ (R07618, EC 1.8.1.4). Catalysed by dihydrolipoyl dehydrogenase: lpdA.

Other genes on the map
plsX (HG267_12015): (GenBank) phosphate acyltransferase PlsX [K03621; EC 2.3.1.274]

The pathway described above: Biosynthesis of secondary metabolites - Tolypothrix sp. PCC 7601
KEGG pathway toi01110

Modules complete in this genome
Lysine biosynthesis, DAP aminotransferase pathway, aspartate => lysine (M00527)
Tocopherol/tocotorienol biosynthesis, homogentisate + phytyl/geranylgeranyl-PP => tocopherol/tocotorienol (M00112)
Cysteine biosynthesis, serine => cysteine (M00021)
Tryptophan biosynthesis, chorismate => tryptophan (M00023)
C10-C20 isoprenoid biosynthesis, bacteria (M00364)
Threonine biosynthesis, aspartate => homoserine => threonine (M00018)
Heme biosynthesis, plants and bacteria, glutamate => heme (M00121)
C5 isoprenoid biosynthesis, non-mevalonate pathway (M00096)
Lycopene biosynthesis, geranylgeranyl-PP => lycopene (M00097)
Trehalose biosynthesis, D-glucose-1P => trehalose (M00565)
Leucine biosynthesis, 2-oxoisovalerate => 2-oxoisocaproate (M00432)
dTDP-L-Rha biosynthesis, Glc-1P => dTDP-L-Rha (M00793)
Phylloquinone biosynthesis, chorismate (+ phytyl-PP) => phylloquinol (M00932)
Ornithine-ammonia cycle (M00978)
Zeaxanthin biosynthesis, lycopene => beta-carotene => zeaxanthin (M01045)
